Reactions with no subsystem in an organism or community that the file does not name (part 61 of 106)
Subsystem of modelKMX_PH20 (edkerk/pcSecYeastSpecies), a genome-scale metabolic model of an organism or community that the file does not name. It holds 17129 reactions and 738 genes.

13648. Biding of KLMA_50235-SRPC-SRC to the translocator SEC61C SRCPC and SRC dissociation
   2 H2O + 2 GTP + KLMA 50235 translocate 2 => H+ + 2 phosphate + 2 GDP + KLMA 50235 translocate 3  (cytoplasm)

13649. Biding of KLMA_50235-SRPC-SRC to the translocator SEC61C alternative SRCPC and SRC dissociation
   2 H2O + 2 GTP + KLMA 50235 translocate 2 => H+ + 2 phosphate + 2 GDP + KLMA 50235 translocate 3  (cytoplasm)

13650. KLMA_50241 folding into c
   KLMA 50241 peptide => KLMA 50241 folding  (cytoplasm)

13651. KLMA_50241 Misfolding
   KLMA 50241 folding => KLMA 50241 misfolding  (cytoplasm)

13652. KLMA_50241 Misfolding
   KLMA 50241 misfolding => KLMA 50241 subunit  (cytoplasm)

13653. r_KLMA_50241_subunit_degradation
   292 ATP + 292 H2O + KLMA 50241 subunit => 292 H+ + 292 ADP + 292 phosphate + 9 L-glycine + 21 L-serine + 23 L-glutamate + 8 L-glutamine + 14 L-aspartate + 13 L-alanine + 8 L-asparagine + 18 L-arginine + 11 L-threonine + 2 L-cysteine + 7 L-tryptophan + 3 L-methionine + 14 L-leucine + 12 L-valine + 11 L-isoleucine + 18 L-lysine + 12 L-proline + 3 L-histidine + 15 L-phenylalanine + 4 L-tyrosine  (cytoplasm)

13654. KLMA_50250 signal peptide recognition
   KLMA 50250 peptide => KLMA 50250 translocate 1  (cytoplasm)

13655. KLMA_50250 signal peptide recognition
   KLMA 50250 translocate 1 => KLMA 50250 translocate 2  (cytoplasm)

13656. Biding of KLMA_50250-SRPC-SRC to the translocator SEC61C SRCPC and SRC dissociation
   2 H2O + 2 GTP + KLMA 50250 translocate 2 => H+ + 2 phosphate + 2 GDP + KLMA 50250 translocate 3  (cytoplasm)

13657. Biding of KLMA_50250-SRPC-SRC to the translocator SEC61C alternative SRCPC and SRC dissociation
   2 H2O + 2 GTP + KLMA 50250 translocate 2 => H+ + 2 phosphate + 2 GDP + KLMA 50250 translocate 3  (cytoplasm)

13658. KLMA_50258 folding into c
   KLMA 50258 peptide => KLMA 50258 folding  (cytoplasm)

13659. KLMA_50258 Misfolding
   KLMA 50258 folding => KLMA 50258 misfolding  (cytoplasm)

13660. KLMA_50258 Misfolding
   KLMA 50258 misfolding => KLMA 50258 subunit  (cytoplasm)

13661. r_KLMA_50258_subunit_degradation
   592 ATP + 592 H2O + KLMA 50258 subunit => 592 H+ + 592 ADP + 592 phosphate + 22 L-glycine + 30 L-serine + 39 L-glutamate + 19 L-glutamine + 26 L-aspartate + 25 L-alanine + 19 L-asparagine + 30 L-arginine + 23 L-threonine + 5 L-cysteine + 8 L-tryptophan + 13 L-methionine + 34 L-leucine + 36 L-valine + 35 L-isoleucine + 31 L-lysine + 19 L-proline + 9 L-histidine + 12 L-phenylalanine + 22 L-tyrosine  (cytoplasm)

13662. KLMA_50267 signal peptide recognition
   KLMA 50267 peptide => KLMA 50267 translocate 1  (cytoplasm)

13663. KLMA_50267 signal peptide recognition
   KLMA 50267 translocate 1 => KLMA 50267 translocate 2  (cytoplasm)

13664. Biding of KLMA_50267-SRPC-SRC to the translocator SEC61C SRCPC and SRC dissociation
   2 H2O + 2 GTP + KLMA 50267 translocate 2 => H+ + 2 phosphate + 2 GDP + KLMA 50267 translocate 3  (cytoplasm)

13665. Biding of KLMA_50267-SRPC-SRC to the translocator SEC61C alternative SRCPC and SRC dissociation
   2 H2O + 2 GTP + KLMA 50267 translocate 2 => H+ + 2 phosphate + 2 GDP + KLMA 50267 translocate 3  (cytoplasm)

13666. KLMA_50269 folding into c
   KLMA 50269 peptide => KLMA 50269 folding  (cytoplasm)

13667. KLMA_50269 Misfolding
   KLMA 50269 folding => KLMA 50269 misfolding  (cytoplasm)

13668. KLMA_50269 Misfolding
   KLMA 50269 misfolding => KLMA 50269 subunit  (cytoplasm)

13669. r_KLMA_50269_subunit_degradation
   561 ATP + 561 H2O + KLMA 50269 subunit => 561 H+ + 561 ADP + 561 phosphate + 26 L-glycine + 26 L-serine + 27 L-glutamate + 17 L-glutamine + 40 L-aspartate + 25 L-alanine + 8 L-asparagine + 14 L-arginine + 23 L-threonine + 7 L-cysteine + 3 L-tryptophan + 10 L-methionine + 30 L-leucine + 29 L-valine + 22 L-isoleucine + 49 L-lysine + 21 L-proline + 8 L-histidine + 35 L-phenylalanine + 13 L-tyrosine  (cytoplasm)

13670. KLMA_50270 folding into c
   KLMA 50270 peptide => KLMA 50270 folding  (cytoplasm)

13671. KLMA_50270 Misfolding
   KLMA 50270 folding => KLMA 50270 misfolding  (cytoplasm)

13672. KLMA_50270 Misfolding
   KLMA 50270 misfolding => KLMA 50270 subunit  (cytoplasm)

13673. r_KLMA_50270_subunit_degradation
   273 ATP + 273 H2O + KLMA 50270 subunit => 273 H+ + 273 ADP + 273 phosphate + 13 L-glycine + 11 L-serine + 14 L-glutamate + 4 L-glutamine + 19 L-aspartate + 17 L-alanine + 9 L-asparagine + 10 L-arginine + 13 L-threonine + 7 L-cysteine + L-tryptophan + 8 L-methionine + 16 L-leucine + 15 L-valine + 15 L-isoleucine + 12 L-lysine + 8 L-proline + 8 L-histidine + 5 L-phenylalanine + 6 L-tyrosine  (cytoplasm)

13674. KLMA_50271_Post_translation_PSTA_sec_RAC_complex
   KLMA 50271 peptide => KLMA 50271 translocate 1  (cytoplasm)

13675. KLMA_50271_Post_translation_PSTA_sec_Ssa1_Ydj1_Snl1_complex
   ATP + H2O + KLMA 50271 translocate 1 => H+ + ADP + phosphate + KLMA 50271 translocate 2  (cytoplasm)

13676. KLMA_50271_Post_translation_PSTA_sec_SEC61SEC63C_complex
   KLMA 50271 translocate 2 => KLMA 50271 translocate 3  (cytoplasm)

13677. KLMA_50278_Post_translation_PSTA_sec_RAC_complex
   KLMA 50278 peptide => KLMA 50278 translocate 1  (cytoplasm)

13678. KLMA_50278_Post_translation_PSTA_sec_Ssa1_Ydj1_Snl1_complex
   ATP + H2O + KLMA 50278 translocate 1 => H+ + ADP + phosphate + KLMA 50278 translocate 2  (cytoplasm)

13679. KLMA_50278_Post_translation_PSTA_sec_SEC61SEC63C_complex
   KLMA 50278 translocate 2 => KLMA 50278 translocate 3  (cytoplasm)

13680. KLMA_50283 folding into c
   KLMA 50283 peptide => KLMA 50283 folding  (cytoplasm)

13681. KLMA_50283 Misfolding
   KLMA 50283 folding => KLMA 50283 misfolding  (cytoplasm)

13682. KLMA_50283 Misfolding
   KLMA 50283 misfolding => KLMA 50283 subunit  (cytoplasm)

13683. r_KLMA_50283_subunit_degradation
   1753 ATP + 1753 H2O + KLMA 50283 subunit => 1753 H+ + 1753 ADP + 1753 phosphate + 104 L-glycine + 110 L-serine + 90 L-glutamate + 55 L-glutamine + 75 L-aspartate + 112 L-alanine + 59 L-asparagine + 53 L-arginine + 71 L-threonine + 19 L-cysteine + 17 L-tryptophan + 36 L-methionine + 127 L-leucine + 99 L-valine + 71 L-isoleucine + 73 L-lysine + 67 L-proline + 26 L-histidine + 59 L-phenylalanine + 27 L-tyrosine  (cytoplasm)

13684. KLMA_50284 signal peptide recognition
   KLMA 50284 peptide => KLMA 50284 translocate 1  (cytoplasm)

13685. KLMA_50284 signal peptide recognition
   KLMA 50284 translocate 1 => KLMA 50284 translocate 2  (cytoplasm)

13686. Biding of KLMA_50284-SRPC-SRC to the translocator SEC61C SRCPC and SRC dissociation
   2 H2O + 2 GTP + KLMA 50284 translocate 2 => H+ + 2 phosphate + 2 GDP + KLMA 50284 translocate 3  (cytoplasm)

13687. Biding of KLMA_50284-SRPC-SRC to the translocator SEC61C alternative SRCPC and SRC dissociation
   2 H2O + 2 GTP + KLMA 50284 translocate 2 => H+ + 2 phosphate + 2 GDP + KLMA 50284 translocate 3  (cytoplasm)

13688. KLMA_50290 signal peptide recognition
   KLMA 50290 peptide => KLMA 50290 translocate 1  (cytoplasm)

13689. KLMA_50290 signal peptide recognition
   KLMA 50290 translocate 1 => KLMA 50290 translocate 2  (cytoplasm)

13690. Biding of KLMA_50290-SRPC-SRC to the translocator SEC61C SRCPC and SRC dissociation
   2 H2O + 2 GTP + KLMA 50290 translocate 2 => H+ + 2 phosphate + 2 GDP + KLMA 50290 translocate 3  (cytoplasm)

13691. Biding of KLMA_50290-SRPC-SRC to the translocator SEC61C alternative SRCPC and SRC dissociation
   2 H2O + 2 GTP + KLMA 50290 translocate 2 => H+ + 2 phosphate + 2 GDP + KLMA 50290 translocate 3  (cytoplasm)

13692. KLMA_50296 folding into c
   KLMA 50296 peptide => KLMA 50296 folding  (cytoplasm)

13693. KLMA_50296 Misfolding
   KLMA 50296 folding => KLMA 50296 misfolding  (cytoplasm)

13694. KLMA_50296 Misfolding
   KLMA 50296 misfolding => KLMA 50296 subunit  (cytoplasm)

13695. r_KLMA_50296_subunit_degradation
   348 ATP + 348 H2O + KLMA 50296 subunit => 348 H+ + 348 ADP + 348 phosphate + 20 L-glycine + 11 L-serine + 17 L-glutamate + 8 L-glutamine + 16 L-aspartate + 33 L-alanine + 14 L-asparagine + 12 L-arginine + 17 L-threonine + L-cysteine + 3 L-methionine + 21 L-leucine + 20 L-valine + 25 L-isoleucine + 21 L-lysine + 9 L-proline + 2 L-histidine + 7 L-phenylalanine + 12 L-tyrosine  (cytoplasm)

13696. KLMA_50304 folding into c
   KLMA 50304 peptide => KLMA 50304 folding  (cytoplasm)

13697. KLMA_50304 Misfolding
   KLMA 50304 folding => KLMA 50304 misfolding  (cytoplasm)

13698. KLMA_50304 Misfolding
   KLMA 50304 misfolding => KLMA 50304 subunit  (cytoplasm)

13699. r_KLMA_50304_subunit_degradation
   2780 ATP + 2780 H2O + KLMA 50304 subunit => 2780 H+ + 2780 ADP + 2780 phosphate + 170 L-glycine + 150 L-serine + 138 L-glutamate + 65 L-glutamine + 140 L-aspartate + 152 L-alanine + 93 L-asparagine + 103 L-arginine + 107 L-threonine + 36 L-cysteine + 25 L-tryptophan + 47 L-methionine + 200 L-leucine + 150 L-valine + 136 L-isoleucine + 152 L-lysine + 92 L-proline + 46 L-histidine + 77 L-phenylalanine + 61 L-tyrosine  (cytoplasm)

13700. KLMA_50315 folding into c
   KLMA 50315 peptide => KLMA 50315 folding  (cytoplasm)

13701. KLMA_50315 Misfolding
   KLMA 50315 folding => KLMA 50315 misfolding  (cytoplasm)

13702. KLMA_50315 Misfolding
   KLMA 50315 misfolding => KLMA 50315 subunit  (cytoplasm)

13703. r_KLMA_50315_subunit_degradation
   499 ATP + 499 H2O + KLMA 50315 subunit => 499 H+ + 499 ADP + 499 phosphate + 44 L-glycine + 21 L-serine + 20 L-glutamate + 11 L-glutamine + 24 L-aspartate + 34 L-alanine + 9 L-asparagine + 10 L-arginine + 31 L-threonine + 13 L-cysteine + 3 L-tryptophan + 7 L-methionine + 24 L-leucine + 44 L-valine + 16 L-isoleucine + 29 L-lysine + 12 L-proline + 11 L-histidine + 16 L-phenylalanine + 6 L-tyrosine  (cytoplasm)

13704. KLMA_50317 folding into c
   KLMA 50317 peptide => KLMA 50317 folding  (cytoplasm)

13705. KLMA_50317 Misfolding
   KLMA 50317 folding => KLMA 50317 misfolding  (cytoplasm)

13706. KLMA_50317 Misfolding
   KLMA 50317 misfolding => KLMA 50317 subunit  (cytoplasm)

13707. r_KLMA_50317_subunit_degradation
   275 ATP + 275 H2O + KLMA 50317 subunit => 275 H+ + 275 ADP + 275 phosphate + 13 L-glycine + 11 L-serine + 31 L-glutamate + 8 L-glutamine + 27 L-aspartate + 10 L-alanine + 7 L-asparagine + 13 L-arginine + 6 L-threonine + 5 L-cysteine + 3 L-tryptophan + 4 L-methionine + 19 L-leucine + 14 L-valine + 12 L-isoleucine + 11 L-lysine + 4 L-proline + 4 L-histidine + 3 L-phenylalanine + 8 L-tyrosine  (cytoplasm)

13708. KLMA_50327 signal peptide recognition
   KLMA 50327 peptide => KLMA 50327 translocate 1  (cytoplasm)

13709. KLMA_50327 signal peptide recognition
   KLMA 50327 translocate 1 => KLMA 50327 translocate 2  (cytoplasm)

13710. Biding of KLMA_50327-SRPC-SRC to the translocator SEC61C SRCPC and SRC dissociation
   2 H2O + 2 GTP + KLMA 50327 translocate 2 => H+ + 2 phosphate + 2 GDP + KLMA 50327 translocate 3  (cytoplasm)

13711. Biding of KLMA_50327-SRPC-SRC to the translocator SEC61C alternative SRCPC and SRC dissociation
   2 H2O + 2 GTP + KLMA 50327 translocate 2 => H+ + 2 phosphate + 2 GDP + KLMA 50327 translocate 3  (cytoplasm)

13712. KLMA_50328 folding into c
   KLMA 50328 peptide => KLMA 50328 folding  (cytoplasm)

13713. KLMA_50328 Misfolding
   KLMA 50328 folding => KLMA 50328 misfolding  (cytoplasm)

13714. KLMA_50328 Misfolding
   KLMA 50328 misfolding => KLMA 50328 subunit  (cytoplasm)

13715. r_KLMA_50328_subunit_degradation
   751 ATP + 751 H2O + KLMA 50328 subunit => 751 H+ + 751 ADP + 751 phosphate + 41 L-glycine + 41 L-serine + 38 L-glutamate + 19 L-glutamine + 36 L-aspartate + 40 L-alanine + 26 L-asparagine + 17 L-arginine + 35 L-threonine + 4 L-cysteine + 7 L-tryptophan + 13 L-methionine + 54 L-leucine + 36 L-valine + 40 L-isoleucine + 39 L-lysine + 33 L-proline + 12 L-histidine + 22 L-phenylalanine + 26 L-tyrosine  (cytoplasm)

13716. KLMA_50332_Post_translation_PSTA_sec_RAC_complex
   KLMA 50332 peptide => KLMA 50332 translocate 1  (cytoplasm)

13717. KLMA_50332_Post_translation_PSTA_sec_Ssa1_Ydj1_Snl1_complex
   ATP + H2O + KLMA 50332 translocate 1 => H+ + ADP + phosphate + KLMA 50332 translocate 2  (cytoplasm)

13718. KLMA_50332_Post_translation_PSTA_sec_SEC61SEC63C_complex
   KLMA 50332 translocate 2 => KLMA 50332 translocate 3  (cytoplasm)

13719. KLMA_50345 folding into c
   KLMA 50345 peptide => KLMA 50345 folding  (cytoplasm)

13720. KLMA_50345 Misfolding
   KLMA 50345 folding => KLMA 50345 misfolding  (cytoplasm)

13721. KLMA_50345 Misfolding
   KLMA 50345 misfolding => KLMA 50345 subunit  (cytoplasm)

13722. r_KLMA_50345_subunit_degradation
   488 ATP + 488 H2O + KLMA 50345 subunit => 488 H+ + 488 ADP + 488 phosphate + 32 L-glycine + 30 L-serine + 27 L-glutamate + 14 L-glutamine + 16 L-aspartate + 24 L-alanine + 18 L-asparagine + 15 L-arginine + 20 L-threonine + 8 L-cysteine + L-tryptophan + 7 L-methionine + 35 L-leucine + 27 L-valine + 31 L-isoleucine + 19 L-lysine + 21 L-proline + 6 L-histidine + 10 L-phenylalanine + 16 L-tyrosine  (cytoplasm)

13723. KLMA_50347 folding into c
   KLMA 50347 peptide => KLMA 50347 folding  (cytoplasm)

13724. KLMA_50347 Misfolding
   KLMA 50347 folding => KLMA 50347 misfolding  (cytoplasm)

13725. KLMA_50347 Misfolding
   KLMA 50347 misfolding => KLMA 50347 subunit  (cytoplasm)

13726. r_KLMA_50347_subunit_degradation
   926 ATP + 926 H2O + KLMA 50347 subunit => 926 H+ + 926 ADP + 926 phosphate + 47 L-glycine + 42 L-serine + 46 L-glutamate + 26 L-glutamine + 43 L-aspartate + 48 L-alanine + 27 L-asparagine + 46 L-arginine + 39 L-threonine + 18 L-cysteine + 10 L-tryptophan + 21 L-methionine + 72 L-leucine + 45 L-valine + 47 L-isoleucine + 33 L-lysine + 32 L-proline + 14 L-histidine + 33 L-phenylalanine + 25 L-tyrosine  (cytoplasm)

13727. KLMA_50349 folding into c
   KLMA 50349 peptide => KLMA 50349 folding  (cytoplasm)

13728. KLMA_50349 Misfolding
   KLMA 50349 folding => KLMA 50349 misfolding  (cytoplasm)

13729. KLMA_50349 Misfolding
   KLMA 50349 misfolding => KLMA 50349 subunit  (cytoplasm)

13730. r_KLMA_50349_subunit_degradation
   1146 ATP + 1146 H2O + KLMA 50349 subunit => 1146 H+ + 1146 ADP + 1146 phosphate + 37 L-glycine + 76 L-serine + 76 L-glutamate + 33 L-glutamine + 49 L-aspartate + 54 L-alanine + 40 L-asparagine + 25 L-arginine + 55 L-threonine + 9 L-cysteine + 12 L-tryptophan + 21 L-methionine + 96 L-leucine + 58 L-valine + 47 L-isoleucine + 67 L-lysine + 30 L-proline + 15 L-histidine + 52 L-phenylalanine + 31 L-tyrosine  (cytoplasm)

13731. KLMA_50360_Post_translation_PSTA_sec_RAC_complex
   KLMA 50360 peptide => KLMA 50360 translocate 1  (cytoplasm)

13732. KLMA_50360_Post_translation_PSTA_sec_Ssa1_Ydj1_Snl1_complex
   ATP + H2O + KLMA 50360 translocate 1 => H+ + ADP + phosphate + KLMA 50360 translocate 2  (cytoplasm)

13733. KLMA_50360_Post_translation_PSTA_sec_SEC61SEC63C_complex
   KLMA 50360 translocate 2 => KLMA 50360 translocate 3  (cytoplasm)

13734. KLMA_50361_Post_translation_PSTA_sec_RAC_complex
   KLMA 50361 peptide => KLMA 50361 translocate 1  (cytoplasm)

13735. KLMA_50361_Post_translation_PSTA_sec_Ssa1_Ydj1_Snl1_complex
   ATP + H2O + KLMA 50361 translocate 1 => H+ + ADP + phosphate + KLMA 50361 translocate 2  (cytoplasm)

13736. KLMA_50361_Post_translation_PSTA_sec_SEC61SEC63C_complex
   KLMA 50361 translocate 2 => KLMA 50361 translocate 3  (cytoplasm)

13737. KLMA_50362 signal peptide recognition
   KLMA 50362 peptide => KLMA 50362 translocate 1  (cytoplasm)

13738. KLMA_50362 signal peptide recognition
   KLMA 50362 translocate 1 => KLMA 50362 translocate 2  (cytoplasm)

13739. Biding of KLMA_50362-SRPC-SRC to the translocator SEC61C SRCPC and SRC dissociation
   2 H2O + 2 GTP + KLMA 50362 translocate 2 => H+ + 2 phosphate + 2 GDP + KLMA 50362 translocate 3  (cytoplasm)

13740. Biding of KLMA_50362-SRPC-SRC to the translocator SEC61C alternative SRCPC and SRC dissociation
   2 H2O + 2 GTP + KLMA 50362 translocate 2 => H+ + 2 phosphate + 2 GDP + KLMA 50362 translocate 3  (cytoplasm)

13741. KLMA_50363_Post_translation_PSTA_sec_RAC_complex
   KLMA 50363 peptide => KLMA 50363 translocate 1  (cytoplasm)

13742. KLMA_50363_Post_translation_PSTA_sec_Ssa1_Ydj1_Snl1_complex
   ATP + H2O + KLMA 50363 translocate 1 => H+ + ADP + phosphate + KLMA 50363 translocate 2  (cytoplasm)

13743. KLMA_50363_Post_translation_PSTA_sec_SEC61SEC63C_complex
   KLMA 50363 translocate 2 => KLMA 50363 translocate 3  (cytoplasm)

13744. KLMA_50364_Post_translation_PSTA_sec_RAC_complex
   KLMA 50364 peptide => KLMA 50364 translocate 1  (cytoplasm)

13745. KLMA_50364_Post_translation_PSTA_sec_Ssa1_Ydj1_Snl1_complex
   ATP + H2O + KLMA 50364 translocate 1 => H+ + ADP + phosphate + KLMA 50364 translocate 2  (cytoplasm)

13746. KLMA_50364_Post_translation_PSTA_sec_SEC61SEC63C_complex
   KLMA 50364 translocate 2 => KLMA 50364 translocate 3  (cytoplasm)

13747. KLMA_50368 signal peptide recognition
   KLMA 50368 peptide => KLMA 50368 translocate 1  (cytoplasm)

13748. KLMA_50368 signal peptide recognition
   KLMA 50368 translocate 1 => KLMA 50368 translocate 2  (cytoplasm)

13749. Biding of KLMA_50368-SRPC-SRC to the translocator SEC61C SRCPC and SRC dissociation
   2 H2O + 2 GTP + KLMA 50368 translocate 2 => H+ + 2 phosphate + 2 GDP + KLMA 50368 translocate 3  (cytoplasm)

13750. Biding of KLMA_50368-SRPC-SRC to the translocator SEC61C alternative SRCPC and SRC dissociation
   2 H2O + 2 GTP + KLMA 50368 translocate 2 => H+ + 2 phosphate + 2 GDP + KLMA 50368 translocate 3  (cytoplasm)

13751. KLMA_50381 signal peptide recognition
   KLMA 50381 peptide => KLMA 50381 translocate 1  (cytoplasm)

13752. KLMA_50381 signal peptide recognition
   KLMA 50381 translocate 1 => KLMA 50381 translocate 2  (cytoplasm)

13753. Biding of KLMA_50381-SRPC-SRC to the translocator SEC61C SRCPC and SRC dissociation
   2 H2O + 2 GTP + KLMA 50381 translocate 2 => H+ + 2 phosphate + 2 GDP + KLMA 50381 translocate 3  (cytoplasm)

13754. Biding of KLMA_50381-SRPC-SRC to the translocator SEC61C alternative SRCPC and SRC dissociation
   2 H2O + 2 GTP + KLMA 50381 translocate 2 => H+ + 2 phosphate + 2 GDP + KLMA 50381 translocate 3  (cytoplasm)

13755. KLMA_50384 folding into c
   KLMA 50384 peptide => KLMA 50384 folding  (cytoplasm)

13756. KLMA_50384 Misfolding
   KLMA 50384 folding => KLMA 50384 misfolding  (cytoplasm)

13757. KLMA_50384 Misfolding
   KLMA 50384 misfolding => KLMA 50384 subunit  (cytoplasm)

13758. r_KLMA_50384_subunit_degradation
   561 ATP + 561 H2O + KLMA 50384 subunit => 561 H+ + 561 ADP + 561 phosphate + 29 L-glycine + 26 L-serine + 36 L-glutamate + 10 L-glutamine + 31 L-aspartate + 35 L-alanine + 20 L-asparagine + 12 L-arginine + 17 L-threonine + 4 L-cysteine + 2 L-tryptophan + 9 L-methionine + 35 L-leucine + 27 L-valine + 27 L-isoleucine + 34 L-lysine + 26 L-proline + 13 L-histidine + 29 L-phenylalanine + 11 L-tyrosine  (cytoplasm)

13759. KLMA_50389 folding into c
   KLMA 50389 peptide => KLMA 50389 folding  (cytoplasm)

13760. KLMA_50389 Misfolding
   KLMA 50389 folding => KLMA 50389 misfolding  (cytoplasm)

13761. KLMA_50389 Misfolding
   KLMA 50389 misfolding => KLMA 50389 subunit  (cytoplasm)

13762. r_KLMA_50389_subunit_degradation
   1206 ATP + 1206 H2O + KLMA 50389 subunit => 1206 H+ + 1206 ADP + 1206 phosphate + 50 L-glycine + 78 L-serine + 71 L-glutamate + 28 L-glutamine + 56 L-aspartate + 40 L-alanine + 53 L-asparagine + 44 L-arginine + 44 L-threonine + 8 L-cysteine + 13 L-tryptophan + 16 L-methionine + 84 L-leucine + 65 L-valine + 61 L-isoleucine + 74 L-lysine + 30 L-proline + 25 L-histidine + 51 L-phenylalanine + 38 L-tyrosine  (cytoplasm)

13763. KLMA_50390 signal peptide recognition
   KLMA 50390 peptide => KLMA 50390 translocate 1  (cytoplasm)

13764. KLMA_50390 signal peptide recognition
   KLMA 50390 translocate 1 => KLMA 50390 translocate 2  (cytoplasm)

13765. Biding of KLMA_50390-SRPC-SRC to the translocator SEC61C SRCPC and SRC dissociation
   2 H2O + 2 GTP + KLMA 50390 translocate 2 => H+ + 2 phosphate + 2 GDP + KLMA 50390 translocate 3  (cytoplasm)

13766. Biding of KLMA_50390-SRPC-SRC to the translocator SEC61C alternative SRCPC and SRC dissociation
   2 H2O + 2 GTP + KLMA 50390 translocate 2 => H+ + 2 phosphate + 2 GDP + KLMA 50390 translocate 3  (cytoplasm)

13767. KLMA_50396_Post_translation_PSTA_sec_RAC_complex
   KLMA 50396 peptide => KLMA 50396 translocate 1  (cytoplasm)

13768. KLMA_50396_Post_translation_PSTA_sec_Ssa1_Ydj1_Snl1_complex
   ATP + H2O + KLMA 50396 translocate 1 => H+ + ADP + phosphate + KLMA 50396 translocate 2  (cytoplasm)

13769. KLMA_50396_Post_translation_PSTA_sec_SEC61SEC63C_complex
   KLMA 50396 translocate 2 => KLMA 50396 translocate 3  (cytoplasm)

13770. KLMA_50402 folding into c
   KLMA 50402 peptide => KLMA 50402 folding  (cytoplasm)

13771. KLMA_50402 Misfolding
   KLMA 50402 folding => KLMA 50402 misfolding  (cytoplasm)

13772. KLMA_50402 Misfolding
   KLMA 50402 misfolding => KLMA 50402 subunit  (cytoplasm)

13773. r_KLMA_50402_subunit_degradation
   752 ATP + 752 H2O + KLMA 50402 subunit => 752 H+ + 752 ADP + 752 phosphate + 31 L-glycine + 52 L-serine + 48 L-glutamate + 19 L-glutamine + 36 L-aspartate + 39 L-alanine + 22 L-asparagine + 23 L-arginine + 30 L-threonine + 13 L-cysteine + 8 L-tryptophan + 10 L-methionine + 44 L-leucine + 47 L-valine + 30 L-isoleucine + 43 L-lysine + 31 L-proline + 10 L-histidine + 28 L-phenylalanine + 16 L-tyrosine  (cytoplasm)

13774. KLMA_50412 signal peptide recognition
   KLMA 50412 peptide => KLMA 50412 translocate 1  (cytoplasm)

13775. KLMA_50412 signal peptide recognition
   KLMA 50412 translocate 1 => KLMA 50412 translocate 2  (cytoplasm)

13776. Biding of KLMA_50412-SRPC-SRC to the translocator SEC61C SRCPC and SRC dissociation
   2 H2O + 2 GTP + KLMA 50412 translocate 2 => H+ + 2 phosphate + 2 GDP + KLMA 50412 translocate 3  (cytoplasm)

13777. Biding of KLMA_50412-SRPC-SRC to the translocator SEC61C alternative SRCPC and SRC dissociation
   2 H2O + 2 GTP + KLMA 50412 translocate 2 => H+ + 2 phosphate + 2 GDP + KLMA 50412 translocate 3  (cytoplasm)

13778. KLMA_50419 folding into c
   KLMA 50419 peptide => KLMA 50419 folding  (cytoplasm)

13779. KLMA_50419 Misfolding
   KLMA 50419 folding => KLMA 50419 misfolding  (cytoplasm)

13780. KLMA_50419 Misfolding
   KLMA 50419 misfolding => KLMA 50419 subunit  (cytoplasm)

13781. r_KLMA_50419_subunit_degradation
   713 ATP + 713 H2O + KLMA 50419 subunit => 713 H+ + 713 ADP + 713 phosphate + 39 L-glycine + 31 L-serine + 40 L-glutamate + 25 L-glutamine + 27 L-aspartate + 34 L-alanine + 30 L-asparagine + 23 L-arginine + 33 L-threonine + 8 L-cysteine + 6 L-tryptophan + 11 L-methionine + 34 L-leucine + 29 L-valine + 27 L-isoleucine + 33 L-lysine + 38 L-proline + 21 L-histidine + 31 L-phenylalanine + 30 L-tyrosine  (cytoplasm)

13782. KLMA_50431 folding into c
   KLMA 50431 peptide => KLMA 50431 folding  (cytoplasm)

13783. KLMA_50431 Misfolding
   KLMA 50431 folding => KLMA 50431 misfolding  (cytoplasm)

13784. KLMA_50431 Misfolding
   KLMA 50431 misfolding => KLMA 50431 subunit  (cytoplasm)

13785. r_KLMA_50431_subunit_degradation
   1431 ATP + 1431 H2O + KLMA 50431 subunit => 1431 H+ + 1431 ADP + 1431 phosphate + 60 L-glycine + 66 L-serine + 99 L-glutamate + 41 L-glutamine + 63 L-aspartate + 87 L-alanine + 48 L-asparagine + 38 L-arginine + 56 L-threonine + 13 L-cysteine + 23 L-tryptophan + 16 L-methionine + 93 L-leucine + 74 L-valine + 65 L-isoleucine + 110 L-lysine + 48 L-proline + 22 L-histidine + 46 L-phenylalanine + 34 L-tyrosine  (cytoplasm)

13786. KLMA_50433_Post_translation_PSTA_sec_RAC_complex
   KLMA 50433 peptide => KLMA 50433 translocate 1  (cytoplasm)

13787. KLMA_50433_Post_translation_PSTA_sec_Ssa1_Ydj1_Snl1_complex
   ATP + H2O + KLMA 50433 translocate 1 => H+ + ADP + phosphate + KLMA 50433 translocate 2  (cytoplasm)

13788. KLMA_50433_Post_translation_PSTA_sec_SEC61SEC63C_complex
   KLMA 50433 translocate 2 => KLMA 50433 translocate 3  (cytoplasm)

13789. KLMA_50434 signal peptide recognition
   KLMA 50434 peptide => KLMA 50434 translocate 1  (cytoplasm)

13790. KLMA_50434 signal peptide recognition
   KLMA 50434 translocate 1 => KLMA 50434 translocate 2  (cytoplasm)

13791. Biding of KLMA_50434-SRPC-SRC to the translocator SEC61C SRCPC and SRC dissociation
   2 H2O + 2 GTP + KLMA 50434 translocate 2 => H+ + 2 phosphate + 2 GDP + KLMA 50434 translocate 3  (cytoplasm)

13792. Biding of KLMA_50434-SRPC-SRC to the translocator SEC61C alternative SRCPC and SRC dissociation
   2 H2O + 2 GTP + KLMA 50434 translocate 2 => H+ + 2 phosphate + 2 GDP + KLMA 50434 translocate 3  (cytoplasm)

13793. KLMA_50447 signal peptide recognition
   KLMA 50447 peptide => KLMA 50447 translocate 1  (cytoplasm)

13794. KLMA_50447 signal peptide recognition
   KLMA 50447 translocate 1 => KLMA 50447 translocate 2  (cytoplasm)

13795. Biding of KLMA_50447-SRPC-SRC to the translocator SEC61C SRCPC and SRC dissociation
   2 H2O + 2 GTP + KLMA 50447 translocate 2 => H+ + 2 phosphate + 2 GDP + KLMA 50447 translocate 3  (cytoplasm)

13796. Biding of KLMA_50447-SRPC-SRC to the translocator SEC61C alternative SRCPC and SRC dissociation
   2 H2O + 2 GTP + KLMA 50447 translocate 2 => H+ + 2 phosphate + 2 GDP + KLMA 50447 translocate 3  (cytoplasm)

13797. KLMA_50452 folding into c
   KLMA 50452 peptide => KLMA 50452 folding  (cytoplasm)

13798. KLMA_50452 Misfolding
   KLMA 50452 folding => KLMA 50452 misfolding  (cytoplasm)

13799. KLMA_50452 Misfolding
   KLMA 50452 misfolding => KLMA 50452 subunit  (cytoplasm)

13800. r_KLMA_50452_subunit_degradation
   535 ATP + 535 H2O + KLMA 50452 subunit => 535 H+ + 535 ADP + 535 phosphate + 24 L-glycine + 37 L-serine + 18 L-glutamate + 15 L-glutamine + 31 L-aspartate + 27 L-alanine + 17 L-asparagine + 17 L-arginine + 27 L-threonine + 5 L-cysteine + L-tryptophan + 6 L-methionine + 43 L-leucine + 28 L-valine + 33 L-isoleucine + 27 L-lysine + 19 L-proline + 7 L-histidine + 18 L-phenylalanine + 13 L-tyrosine  (cytoplasm)

13801. KLMA_50459 folding into c
   KLMA 50459 peptide => KLMA 50459 folding  (cytoplasm)

13802. KLMA_50459 Misfolding
   KLMA 50459 folding => KLMA 50459 misfolding  (cytoplasm)

13803. KLMA_50459 Misfolding
   KLMA 50459 misfolding => KLMA 50459 subunit  (cytoplasm)

13804. r_KLMA_50459_subunit_degradation
   192 ATP + 192 H2O + KLMA 50459 subunit => 192 H+ + 192 ADP + 192 phosphate + 18 L-glycine + 10 L-serine + 7 L-glutamate + 8 L-glutamine + 10 L-aspartate + 14 L-alanine + 4 L-asparagine + 9 L-arginine + 11 L-threonine + L-cysteine + 2 L-methionine + 8 L-leucine + 14 L-valine + 11 L-isoleucine + 7 L-lysine + 5 L-proline + 2 L-histidine + 4 L-phenylalanine + 4 L-tyrosine  (cytoplasm)

13805. KLMA_50467 folding into c
   KLMA 50467 peptide => KLMA 50467 folding  (cytoplasm)

13806. KLMA_50467 Misfolding
   KLMA 50467 folding => KLMA 50467 misfolding  (cytoplasm)

13807. KLMA_50467 Misfolding
   KLMA 50467 misfolding => KLMA 50467 subunit  (cytoplasm)

13808. r_KLMA_50467_subunit_degradation
   308 ATP + 308 H2O + KLMA 50467 subunit => 308 H+ + 308 ADP + 308 phosphate + 21 L-glycine + 19 L-serine + 17 L-glutamate + 8 L-glutamine + 16 L-aspartate + 12 L-alanine + 8 L-asparagine + 6 L-arginine + 17 L-threonine + 3 L-cysteine + L-tryptophan + 4 L-methionine + 13 L-leucine + 27 L-valine + 23 L-isoleucine + 17 L-lysine + 5 L-proline + 7 L-histidine + 9 L-phenylalanine + 5 L-tyrosine  (cytoplasm)

13809. KLMA_50471 folding into c
   KLMA 50471 peptide => KLMA 50471 folding  (cytoplasm)

13810. KLMA_50471 Misfolding
   KLMA 50471 folding => KLMA 50471 misfolding  (cytoplasm)

13811. KLMA_50471 Misfolding
   KLMA 50471 misfolding => KLMA 50471 subunit  (cytoplasm)

13812. r_KLMA_50471_subunit_degradation
   1341 ATP + 1341 H2O + KLMA 50471 subunit => 1341 H+ + 1341 ADP + 1341 phosphate + 54 L-glycine + 86 L-serine + 82 L-glutamate + 36 L-glutamine + 60 L-aspartate + 73 L-alanine + 60 L-asparagine + 39 L-arginine + 55 L-threonine + 3 L-cysteine + 9 L-tryptophan + 7 L-methionine + 103 L-leucine + 80 L-valine + 66 L-isoleucine + 69 L-lysine + 46 L-proline + 9 L-histidine + 54 L-phenylalanine + 42 L-tyrosine  (cytoplasm)

13813. KLMA_50477 folding into c
   KLMA 50477 peptide => KLMA 50477 folding  (cytoplasm)

13814. KLMA_50477 Misfolding
   KLMA 50477 folding => KLMA 50477 misfolding  (cytoplasm)

13815. KLMA_50477 Misfolding
   KLMA 50477 misfolding => KLMA 50477 subunit  (cytoplasm)

13816. r_KLMA_50477_subunit_degradation
   336 ATP + 336 H2O + KLMA 50477 subunit => 336 H+ + 336 ADP + 336 phosphate + 18 L-glycine + 15 L-serine + 12 L-glutamate + 12 L-glutamine + 21 L-aspartate + 13 L-alanine + 14 L-asparagine + 6 L-arginine + 14 L-threonine + 10 L-cysteine + 6 L-tryptophan + 3 L-methionine + 29 L-leucine + 27 L-valine + 10 L-isoleucine + 21 L-lysine + 5 L-proline + 6 L-histidine + 9 L-phenylalanine + 9 L-tyrosine  (cytoplasm)

13817. KLMA_50482 signal peptide recognition
   KLMA 50482 peptide => KLMA 50482 translocate 1  (cytoplasm)

13818. KLMA_50482 signal peptide recognition
   KLMA 50482 translocate 1 => KLMA 50482 translocate 2  (cytoplasm)

13819. Biding of KLMA_50482-SRPC-SRC to the translocator SEC61C SRCPC and SRC dissociation
   2 H2O + 2 GTP + KLMA 50482 translocate 2 => H+ + 2 phosphate + 2 GDP + KLMA 50482 translocate 3  (cytoplasm)

13820. Biding of KLMA_50482-SRPC-SRC to the translocator SEC61C alternative SRCPC and SRC dissociation
   2 H2O + 2 GTP + KLMA 50482 translocate 2 => H+ + 2 phosphate + 2 GDP + KLMA 50482 translocate 3  (cytoplasm)

13821. KLMA_50488 folding into c
   KLMA 50488 peptide => KLMA 50488 folding  (cytoplasm)

13822. KLMA_50488 Misfolding
   KLMA 50488 folding => KLMA 50488 misfolding  (cytoplasm)

13823. KLMA_50488 Misfolding
   KLMA 50488 misfolding => KLMA 50488 subunit  (cytoplasm)

13824. r_KLMA_50488_subunit_degradation
   689 ATP + 689 H2O + KLMA 50488 subunit => 689 H+ + 689 ADP + 689 phosphate + 32 L-glycine + 38 L-serine + 32 L-glutamate + 14 L-glutamine + 37 L-aspartate + 43 L-alanine + 38 L-asparagine + 21 L-arginine + 23 L-threonine + 5 L-cysteine + 4 L-tryptophan + 12 L-methionine + 48 L-leucine + 41 L-valine + 33 L-isoleucine + 36 L-lysine + 22 L-proline + 6 L-histidine + 24 L-phenylalanine + 22 L-tyrosine  (cytoplasm)

13825. KLMA_50492 folding into c
   KLMA 50492 peptide => KLMA 50492 folding  (cytoplasm)

13826. KLMA_50492 Misfolding
   KLMA 50492 folding => KLMA 50492 misfolding  (cytoplasm)

13827. KLMA_50492 Misfolding
   KLMA 50492 misfolding => KLMA 50492 subunit  (cytoplasm)

13828. r_KLMA_50492_subunit_degradation
   700 ATP + 700 H2O + KLMA 50492 subunit => 700 H+ + 700 ADP + 700 phosphate + 24 L-glycine + 55 L-serine + 41 L-glutamate + 23 L-glutamine + 37 L-aspartate + 21 L-alanine + 26 L-asparagine + 26 L-arginine + 22 L-threonine + 3 L-cysteine + 11 L-tryptophan + 10 L-methionine + 56 L-leucine + 35 L-valine + 34 L-isoleucine + 34 L-lysine + 28 L-proline + 14 L-histidine + 18 L-phenylalanine + 22 L-tyrosine  (cytoplasm)

13829. KLMA_50503 folding into c
   KLMA 50503 peptide => KLMA 50503 folding  (cytoplasm)

13830. KLMA_50503 Misfolding
   KLMA 50503 folding => KLMA 50503 misfolding  (cytoplasm)

13831. KLMA_50503 Misfolding
   KLMA 50503 misfolding => KLMA 50503 subunit  (cytoplasm)

13832. r_KLMA_50503_subunit_degradation
   473 ATP + 473 H2O + KLMA 50503 subunit => 473 H+ + 473 ADP + 473 phosphate + 29 L-glycine + 26 L-serine + 24 L-glutamate + 9 L-glutamine + 23 L-aspartate + 29 L-alanine + 15 L-asparagine + 12 L-arginine + 14 L-threonine + 9 L-cysteine + 2 L-tryptophan + 5 L-methionine + 33 L-leucine + 32 L-valine + 28 L-isoleucine + 31 L-lysine + 21 L-proline + 6 L-histidine + 11 L-phenylalanine + 6 L-tyrosine  (cytoplasm)

13833. KLMA_50506 signal peptide recognition
   KLMA 50506 peptide => KLMA 50506 translocate 1  (cytoplasm)

13834. KLMA_50506 signal peptide recognition
   KLMA 50506 translocate 1 => KLMA 50506 translocate 2  (cytoplasm)

13835. Biding of KLMA_50506-SRPC-SRC to the translocator SEC61C SRCPC and SRC dissociation
   2 H2O + 2 GTP + KLMA 50506 translocate 2 => H+ + 2 phosphate + 2 GDP + KLMA 50506 translocate 3  (cytoplasm)

13836. Biding of KLMA_50506-SRPC-SRC to the translocator SEC61C alternative SRCPC and SRC dissociation
   2 H2O + 2 GTP + KLMA 50506 translocate 2 => H+ + 2 phosphate + 2 GDP + KLMA 50506 translocate 3  (cytoplasm)

13837. KLMA_50507_Post_translation_PSTA_sec_RAC_complex
   KLMA 50507 peptide => KLMA 50507 translocate 1  (cytoplasm)

13838. KLMA_50507_Post_translation_PSTA_sec_Ssa1_Ydj1_Snl1_complex
   ATP + H2O + KLMA 50507 translocate 1 => H+ + ADP + phosphate + KLMA 50507 translocate 2  (cytoplasm)

13839. KLMA_50507_Post_translation_PSTA_sec_SEC61SEC63C_complex
   KLMA 50507 translocate 2 => KLMA 50507 translocate 3  (cytoplasm)

13840. KLMA_50519 folding into c
   KLMA 50519 peptide => KLMA 50519 folding  (cytoplasm)

13841. KLMA_50519 Misfolding
   KLMA 50519 folding => KLMA 50519 misfolding  (cytoplasm)

13842. KLMA_50519 Misfolding
   KLMA 50519 misfolding => KLMA 50519 subunit  (cytoplasm)

13843. r_KLMA_50519_subunit_degradation
   382 ATP + 382 H2O + KLMA 50519 subunit => 382 H+ + 382 ADP + 382 phosphate + 15 L-glycine + 19 L-serine + 20 L-glutamate + 9 L-glutamine + 16 L-aspartate + 19 L-alanine + 16 L-asparagine + 9 L-arginine + 15 L-threonine + 7 L-cysteine + 3 L-tryptophan + 6 L-methionine + 26 L-leucine + 26 L-valine + 17 L-isoleucine + 21 L-lysine + 16 L-proline + 6 L-histidine + 14 L-phenylalanine + 15 L-tyrosine  (cytoplasm)

13844. KLMA_50533 folding into c
   KLMA 50533 peptide => KLMA 50533 folding  (cytoplasm)

13845. KLMA_50533 Misfolding
   KLMA 50533 folding => KLMA 50533 misfolding  (cytoplasm)

13846. KLMA_50533 Misfolding
   KLMA 50533 misfolding => KLMA 50533 subunit  (cytoplasm)

13847. r_KLMA_50533_subunit_degradation
   889 ATP + 889 H2O + KLMA 50533 subunit => 889 H+ + 889 ADP + 889 phosphate + 62 L-glycine + 46 L-serine + 44 L-glutamate + 17 L-glutamine + 38 L-aspartate + 57 L-alanine + 17 L-asparagine + 31 L-arginine + 37 L-threonine + 8 L-cysteine + 13 L-tryptophan + 9 L-methionine + 51 L-leucine + 66 L-valine + 38 L-isoleucine + 37 L-lysine + 39 L-proline + 23 L-histidine + 24 L-phenylalanine + 28 L-tyrosine  (cytoplasm)

13848. KLMA_50536 folding into c
   KLMA 50536 peptide => KLMA 50536 folding  (cytoplasm)

13849. KLMA_50536 Misfolding
   KLMA 50536 folding => KLMA 50536 misfolding  (cytoplasm)

13850. KLMA_50536 Misfolding
   KLMA 50536 misfolding => KLMA 50536 subunit  (cytoplasm)

13851. r_KLMA_50536_subunit_degradation
   457 ATP + 457 H2O + KLMA 50536 subunit => 457 H+ + 457 ADP + 457 phosphate + 14 L-glycine + 30 L-serine + 31 L-glutamate + 10 L-glutamine + 31 L-aspartate + 10 L-alanine + 22 L-asparagine + 17 L-arginine + 21 L-threonine + 4 L-cysteine + 3 L-tryptophan + 9 L-methionine + 40 L-leucine + 13 L-valine + 22 L-isoleucine + 25 L-lysine + 14 L-proline + 6 L-histidine + 16 L-phenylalanine + 15 L-tyrosine  (cytoplasm)

13852. KLMA_50550_Post_translation_PSTA_sec_RAC_complex
   KLMA 50550 peptide => KLMA 50550 translocate 1  (cytoplasm)

13853. KLMA_50550_Post_translation_PSTA_sec_Ssa1_Ydj1_Snl1_complex
   ATP + H2O + KLMA 50550 translocate 1 => H+ + ADP + phosphate + KLMA 50550 translocate 2  (cytoplasm)

13854. KLMA_50550_Post_translation_PSTA_sec_SEC61SEC63C_complex
   KLMA 50550 translocate 2 => KLMA 50550 translocate 3  (cytoplasm)

13855. KLMA_50565 folding into c
   KLMA 50565 peptide => KLMA 50565 folding  (cytoplasm)

13856. KLMA_50565 Misfolding
   KLMA 50565 folding => KLMA 50565 misfolding  (cytoplasm)

13857. KLMA_50565 Misfolding
   KLMA 50565 misfolding => KLMA 50565 subunit  (cytoplasm)

13858. r_KLMA_50565_subunit_degradation
   192 ATP + 192 H2O + KLMA 50565 subunit => 192 H+ + 192 ADP + 192 phosphate + 12 L-glycine + 12 L-serine + 8 L-glutamate + 6 L-glutamine + 8 L-aspartate + 10 L-alanine + 8 L-asparagine + 4 L-arginine + 11 L-threonine + 7 L-cysteine + L-tryptophan + 5 L-methionine + 7 L-leucine + 9 L-valine + 15 L-isoleucine + 8 L-lysine + 7 L-proline + 2 L-histidine + 5 L-phenylalanine + 4 L-tyrosine  (cytoplasm)

13859. KLMA_50573 signal peptide recognition
   KLMA 50573 peptide => KLMA 50573 translocate 1  (cytoplasm)

13860. KLMA_50573 signal peptide recognition
   KLMA 50573 translocate 1 => KLMA 50573 translocate 2  (cytoplasm)

13861. Biding of KLMA_50573-SRPC-SRC to the translocator SEC61C SRCPC and SRC dissociation
   2 H2O + 2 GTP + KLMA 50573 translocate 2 => H+ + 2 phosphate + 2 GDP + KLMA 50573 translocate 3  (cytoplasm)

13862. Biding of KLMA_50573-SRPC-SRC to the translocator SEC61C alternative SRCPC and SRC dissociation
   2 H2O + 2 GTP + KLMA 50573 translocate 2 => H+ + 2 phosphate + 2 GDP + KLMA 50573 translocate 3  (cytoplasm)

13863. KLMA_50575 folding into c
   KLMA 50575 peptide => KLMA 50575 folding  (cytoplasm)

13864. KLMA_50575 Misfolding
   KLMA 50575 folding => KLMA 50575 misfolding  (cytoplasm)

13865. KLMA_50575 Misfolding
   KLMA 50575 misfolding => KLMA 50575 subunit  (cytoplasm)

13866. r_KLMA_50575_subunit_degradation
   1125 ATP + 1125 H2O + KLMA 50575 subunit => 1125 H+ + 1125 ADP + 1125 phosphate + 34 L-glycine + 79 L-serine + 60 L-glutamate + 30 L-glutamine + 57 L-aspartate + 35 L-alanine + 45 L-asparagine + 33 L-arginine + 50 L-threonine + 9 L-cysteine + 9 L-tryptophan + 17 L-methionine + 101 L-leucine + 43 L-valine + 70 L-isoleucine + 68 L-lysine + 36 L-proline + 18 L-histidine + 44 L-phenylalanine + 29 L-tyrosine  (cytoplasm)

13867. KLMA_50578_Post_translation_PSTA_sec_RAC_complex
   KLMA 50578 peptide => KLMA 50578 translocate 1  (cytoplasm)

13868. KLMA_50578_Post_translation_PSTA_sec_Ssa1_Ydj1_Snl1_complex
   ATP + H2O + KLMA 50578 translocate 1 => H+ + ADP + phosphate + KLMA 50578 translocate 2  (cytoplasm)

13869. KLMA_50578_Post_translation_PSTA_sec_SEC61SEC63C_complex
   KLMA 50578 translocate 2 => KLMA 50578 translocate 3  (cytoplasm)

13870. KLMA_50592 folding into c
   KLMA 50592 peptide => KLMA 50592 folding  (cytoplasm)

13871. KLMA_50592 Misfolding
   KLMA 50592 folding => KLMA 50592 misfolding  (cytoplasm)

13872. KLMA_50592 Misfolding
   KLMA 50592 misfolding => KLMA 50592 subunit  (cytoplasm)